Organism: Mus musculus
Category: Metabolite Pathway / Metabolic
Propagated by homology from SMP0042270

## Summary
A triglyceride (TG, triacylglycerol, TAG, or triacylglyceride) is an ester derived from glycerol and three fatty acids. Triglycerides are the main constituents of body fat in humans and other animals, as well as vegetable fat. They are also present in the blood to enable the bidirectional transference of adipose fat and blood glucose from the liver, and are a major component of human skin oils (Wikipedia). De novo biosynthesis of triglycerides is also known as the phosphatidic acid pathway, and it is mainly associated with the liver and adipose tissue. All membrane-localized enzymes are coloured dark green in the image. First, dihydroxyacetone phosphate (or glycerone phosphate) from glycolysis is used by the cytosolic enzyme glycerol-3-phosphate dehydrogenase [NAD(+)] to synthesize sn-glycerol 3-phosphate. Second, the mitochondrial outer membrane enzyme glycerol-3-phosphate acyltransferase esterifies an acyl-group to the sn-1 position of sn-glycerol 3-phosphate to form 1-acyl-sn-glycerol 3-phosphate (lysophosphatidic acid or LPA). The next three steps are localized to the endoplasmic reticulum membrane. The enzyme 1-acyl-sn-glycerol-3-phosphate acyltransferase converts LPA into phosphatidic acid (1,2-diacyl-sn-glycerol 3-phosphate) by esterifying an acyl-group to the sn-2 position of the glycerol backbone. Next, magnesium-dependent phosphatidate phosphatase catalyzes the conversion of phosphatidic acid into diacylglycerol. Last, the enzyme diacylglycerol O-acyltransferase synthesizes triacylglycerol from diacylglycerol and a fatty acyl-CoA.

## Reactions and transport
1. NADH + Dihydroxyacetone phosphate + Hydrogen Ion => NAD + Glycerol 3-phosphate; enzyme: Glycerol-3-phosphate dehydrogenase [NAD(+)], cytoplasmic (Gpd1)
2. Isodocosanoyl-CoA + Glycerol 3-phosphate => Coenzyme A + LPA(i-22:0/0:0); enzyme: Glycerol-3-phosphate acyltransferase 1, mitochondrial (Gpam)
3. Transport: LPA(i-22:0/0:0) [Mitochondrial Outer Membrane] => LPA(i-22:0/0:0) [Endoplasmic Reticulum Membrane]
4. LPA(i-22:0/0:0) + Isoheptadecanoyl-CoA => Coenzyme A + PA(i-22:0/i-17:0); enzyme: 1-acyl-sn-glycerol-3-phosphate acyltransferase beta (Agpat2)
5. Water + PA(i-22:0/i-17:0) => DG(i-22:0/i-17:0/0:0) + Phosphate; enzyme: Phosphatidate phosphatase LPIN1 (Lpin1)
6. Isooctadecanoyl-CoA + DG(i-22:0/i-17:0/0:0) => Coenzyme A + TG(i-22:0/i-17:0/i-18:0); enzyme: Diacylglycerol O-acyltransferase 1 (Dgat1)

## Linked pathways
Glycolysis via Dihydroxyacetone phosphate

## Proteins
Diacylglycerol O-acyltransferase 1 (Dgat1, Q9Z2A7); Glycerol-3-phosphate acyltransferase 1, mitochondrial (Gpam, Q61586); Phosphatidate phosphatase LPIN1 (Lpin1, Q91ZP3); 1-acyl-sn-glycerol-3-phosphate acyltransferase beta (Agpat2, Q8K3K7); Glycerol-3-phosphate dehydrogenase [NAD(+)], cytoplasmic (Gpd1, P13707)

## Metabolites
Coenzyme A; DG(i-22:0/i-17:0/0:0); Dihydroxyacetone phosphate; Glycerol 3-phosphate; Hydrogen Ion; Isodocosanoyl-CoA; Isoheptadecanoyl-CoA; Isooctadecanoyl-CoA; LPA(i-22:0/0:0); NAD; NADH; PA(i-22:0/i-17:0); Phosphate; TG(i-22:0/i-17:0/i-18:0); Water

## References
PMID 8944226, PMID 3027100, PMID 3755721, PMID 3015943, PMID 11792863, PMID 11138012, PMID 16141072

Pathway: De Novo Triacylglycerol Biosynthesis TG(i-22:0/i-17:0/i-18:0) (SMP0104348, PW105388)